One subsystem of L_lactis_3A (DriesClose/Validation-PaRMMoSaHN), a genome-scale metabolic model of an organism or community that the file does not name: 24 reactions and 1 gene.

- H2O + NADP + 2,5-Dioxopentanoate <=> 2 H+ + 2-Oxoglutarate + NADPH in the cytosol. 2,5-dioxopentanoate:NADP+ 5-oxidoreductase (EC 1.2.1.3, 1.1.1.70), encoded by EABAIN_11850.
- H2O + NAD + Acetaldehyde => 2 H+ + NADH + Acetate in the cytosol. Acetaldehyde:NAD+ oxidoreductase (EC 1.2.1.3, 1.1.1.70), encoded by EABAIN_11850.
- 2 H+ + NADH + beta-Alanine <=> H2O + NAD + 3-Aminopropanal in the cytosol. 3-aminopropanal:NAD+ oxidoreductase (EC 1.2.1.3, 1.1.1.70), encoded by EABAIN_11850.
- H2O + NAD + D-Glyceraldehyde => 2 H+ + NADH + Glycerate in the cytosol. D-Glyceraldehyde:NAD+ oxidoreductase (EC 1.2.1.3, 1.1.1.70), encoded by EABAIN_11850.
- H2O + NADP + 4-Aminobutanal => 2 H+ + NADPH + GABA in the cytosol. 4-Aminobutyraldehyde:NAD+ oxidoreductase (EC 1.2.1.3, 1.1.1.70), encoded by EABAIN_11850.
- H2O + NAD + 4-Aminobutanal => 2 H+ + NADH + GABA in the cytosol. 4-aminobutanal:NAD+ 1-oxidoreductase (EC 1.2.1.3, 1.1.1.70), encoded by EABAIN_11850.
- H2O + NAD + Indoleacetaldehyde <=> 2 H+ + NADH + Indoleacetate in the cytosol. Indole-3-acetaldehyde:NAD+ oxidoreductase (EC 1.2.1.3, 1.1.1.70), encoded by EABAIN_11850.
- H2O + NAD + 2-Propyn-1-al <=> 2 H+ + NADH + Propynoate in the cytosol. 2-Propyn-1-al:NAD+ oxidoreductase (EC 1.2.1.3, 1.1.1.70), encoded by EABAIN_11850.
- 2 H2O + NAD + Glucurone => 3 H+ + NADH + D-Glucarate in the cytosol. D-Glucuronolactone:NAD+ oxidoreductase (EC 1.2.1.3, 1.1.1.70), encoded by EABAIN_11850.
- H2O + NAD + 4-Trimethylammoniobutanal <=> 2 H+ + NADH + gamma-butyrobetaine in the cytosol. 4-Trimethylammoniobutanal:NAD+ 1-oxidoreductase (EC 1.2.1.3, 1.1.1.70), encoded by EABAIN_11850.
- H2O + NAD + Protocatechuatealdehyde <=> 2 H+ + NADH + Homoprotocatechuate in the cytosol. 3,4-Dihydroxyphenylacetaldehyde:NAD+ oxidoreductase (EC 1.2.1.3, 1.1.1.70), encoded by EABAIN_11850.
- H2O + NAD + 3-Oxo-2-methylpropanoate <=> 2 H+ + NADH + Methylmalonate in the cytosol. (S)-Methylmalonate semialdehyde:NAD+ oxidoreductase (EC 1.2.1.3, 1.1.1.70), encoded by EABAIN_11850.
- H2O + NAD + Imidazole acetaldehyde <=> 2 H+ + NADH + 4-Imidazoleacetate in the cytosol. Imidazole acetaldehyde:NAD+ oxidoreductase (EC 1.2.1.3, 1.1.1.70), encoded by EABAIN_11850.
- H2O + NAD + 3alpha,7alpha-Dihydroxy-5beta-cholestan-26-al <=> 2 H+ + NADH + 3alpha,7alpha-Dihydroxy-5beta-cholestanate in the cytosol. 3alpha,7alpha-Dihydroxy-5beta-cholestan-26-al:NAD+ oxidoreductase (EC 1.2.1.3, 1.1.1.70), encoded by EABAIN_11850.
- H2O + NAD + 3,4-Dihydroxymandelaldehyde <=> 2 H+ + NADH + Dihydroxymandelic acid in the cytosol. 3,4-Dihydroxymandelaldehyde:NAD+ oxidoreductase (EC 1.2.1.3, 1.1.1.70), encoded by EABAIN_11850.
- H2O + NAD + 3-Methoxy-4-hydroxyphenylglycolaldehyde <=> 2 H+ + NADH + Vanillylmandelic acid in the cytosol. 3-Methoxy-4-hydroxyphenylglycolaldehyde:NAD+ oxidoreductase (EC 1.2.1.3, 1.1.1.70), encoded by EABAIN_11850.
- H2O + NAD + 5-Hydroxyindoleacetaldehyde <=> 2 H+ + NADH + 5-Hydroxyindoleacetate in the cytosol. 5-Hydroxyindoleacetaldehyde:NAD+ oxidoreductase (EC 1.2.1.3, 1.1.1.70), encoded by EABAIN_11850.
- H2O + NAD + N4-Acetylaminobutanal <=> 2 H+ + NADH + 4-Acetamidobutanoate in the cytosol. N4-Acetylaminobutanal:NAD+ oxidoreductase (EC 1.2.1.3, 1.1.1.70), encoded by EABAIN_11850.
- H2O + NAD + 2-Chloroethanal <=> 2 H+ + NADH + Chloroacetic acid in the cytosol. Chloroacetaldehyde:NAD+ oxidoreductase (EC 1.2.1.3, 1.1.1.70), encoded by EABAIN_11850.
- H2O + NAD + Perillaldehyde <=> 2 H+ + NADH + Perillic acid in the cytosol. Aldehyde:NAD+ oxidoreductase (EC 1.2.1.3, 1.1.1.70), encoded by EABAIN_11850.
- H2O + NAD + octanal <=> 2 H+ + NADH + octanoate in the cytosol. 1-octanal dehydrogenase (NAD+) (EC 1.2.1.3, 1.1.1.70), encoded by EABAIN_11850.
- H2O + NAD + 1-Octanal <=> 2 H+ + NADH + octanoate in the cytosol. fatty aldehyde dehydrogenase (EC 1.2.1.3, 1.1.1.70), encoded by EABAIN_11850.
- H2O + NAD + 3-Butyn-1-al <=> 2 H+ + NADH + 3-Butynoate in the cytosol. 3-Butyn-1-al:NAD+ oxidoreductase (EC 1.2.1.3, 1.1.1.70), encoded by EABAIN_11850.
- H2O + NAD + 2-Oxopropanal => 2 H+ + Pyruvate + NADH in the cytosol. ALDEHYDE DEHYDROGENASE (EC 1.2.1.3, 1.1.1.70), encoded by EABAIN_11850.

Subsystem: alkane oxidation